GCF_002814255.1 (pascalaldo/bigg_models_data): Carbohydrates and related molecules
Organism: an organism or community that the file does not name
8 reactions and 6 genes.
The model file names no subsystems; reactions are grouped by the subsystem or pathway that their identifiers have in BiGG, VMH, KEGG or MetaCyc, so a group may be only a fragment of its pathway.

1. Beta glucosidase  cellobiose, EC 3.2.1.21, 3.2.1.74
   Cellobiose + H2O → 2 D-Glucose  (extracellular space)
   Genes: CLOINNGCF_002814255_14390 or CLOINNGCF_002814255_15470

2. Beta glucosidase  methyl alpha D glucoside, EC 3.2.1.21
   H2O + Alpha Methyl D glucoside → D-Glucose + Methanol  (extracellular space)
   Genes: CLOINNGCF_002814255_14390

3. Beta glucosidase, EC 3.2.1.21
   H2O + Beta Methylglucoside → D-Glucose + Methanol  (extracellular space)
   Genes: CLOINNGCF_002814255_14390

4. Glyoxalate carboligase, EC 4.1.1.47
   2 Glyoxylate + H+ → 2 Hydroxy 3 oxopropanoate + CO2  (cytosol)

5. 2 hydroxy 3 oxopropionate reductase  NAD, EC 1.1.1.60
   (R)-Glycerate + NAD+ ⇌ 2 Hydroxy 3 oxopropanoate + H+ + NADH  (cytosol)
   Genes: CLOINNGCF_002814255_06210

6. Inositol catabolic reactions  lumped
   2-Inosose + ATP → ADP + Dihydroxyacetone phosphate + 2 H+ + Malonate semialdehyde  (cytosol)
   Genes: CLOINNGCF_002814255_14375

7. B phosphoglucomutase, EC 5.4.2.6
   Beta D glucose 6 phosphate ⇌ Beta D Glucose 1 phosphate  (cytosol)
   Genes: CLOINNGCF_002814255_14425

8. Salicin 6 phosphate glucohydrolase, EC 3.2.1.86
   H2O + Salicin 6-phosphate → 2 Hydroxymethyl phenol + D-Glucose 6-phosphate  (cytosol)
   Genes: CLOINNGCF_002814255_01315 or CLOINNGCF_002814255_14390 or (CLOINNGCF_002814255_01315 and CLOINNGCF_002814255_14390)

Genes: CLOINNGCF_002814255_14390, CLOINNGCF_002814255_15470, CLOINNGCF_002814255_06210, CLOINNGCF_002814255_14375, CLOINNGCF_002814255_14425, CLOINNGCF_002814255_01315